2015_02_16_model (marichards/methanococcus): D-Glutamine and D-glutamate metabolism
Organism: an organism or community that the file does not name
3 reactions.
The model file names no subsystems; reactions are grouped by the subsystem or pathway that their identifiers have in BiGG, VMH, KEGG or MetaCyc, so a group may be only a fragment of its pathway.

- L-Alanine + ATP + UDP-MurNAc => H + Phosphate + ADP + UDP-N-acetylmuramoyl-L-alanine in the cytosol. UDP-N-acetylmuramate:L-alanine ligase (ADP-forming) (EC 6.3.2.8), no gene assigned.
- ATP + UDP-N-acetylmuramoyl-L-alanine + D-Glutamate => H + Phosphate + ADP + UDP-N-acetylmuramoyl-L-alanyl-D-glutamate in the cytosol. UDP-N-acetylmuramoyl-L-alanine:D-glutamate ligase(ADP-forming) (EC 6.3.2.9), no gene assigned.
- L-Glutamate => D-Glutamate in the cytosol. L-Glutamate racemase (EC 5.1.1.3), no gene assigned.